Cysteine Metabolism in an organism or community that the file does not name
Subsystem of iTSA525 (Wheaties91/ctherm_tsacch_coculture), a genome-scale metabolic model of an organism or community that the file does not name. It holds 6 reactions and 7 genes.

1. cystathionineg-lyase (CYSTGL), EC 4.4.1.1
   H2O + L-Cystathionine -> 2-Oxobutanoate + Ammonium + L-Cysteine  (cytoplasm)
   Genes: O__acetylhomoserine/O__acetylserine_sulfhydrylase
   KEGG R01001; MetaNetX MNXR97012

2. Cysteinyl-tRNA synthetase (CYSTRS), EC 6.1.1.15, 6.1.1.16
   ATP + L-Cysteine + tRNA(Cys) -> Diphosphate + AMP + L-Cysteinyl-tRNA(Cys)  (cytoplasm)
   Genes: Prolyl__tRNA_synthetase or cysteinyl__tRNA_synthetase
   KEGG R03650; MetaNetX MNXR97018

3. phosphoadenylyl-sulfate reductase (thioredoxin) (PAPSR), EC 1.8.4.8
   3'-Phosphoadenylyl sulfate + Reduced thioredoxin -> 2 H+ + Sulfite + Adenosine 3',5'-bisphosphate + Oxidized thioredoxin  (cytoplasm)
   Genes: adenylylsulfate_reductase,_thioredoxin_dependent
   KEGG R02021; MetaNetX MNXR102376

4. serine O-acetyltransferase (SERAT), EC 2.3.1.30
   Acetyl-CoA + L-Serine <-> CoA + O-Acetyl-L-serine  (cytoplasm)
   Genes: serine_O__acetyltransferase
   KEGG R00586; MetaNetX MNXR104275

5. cysteinesynthase (CYSS), EC 2.5.1.47
   Hydrogen sulfide + O-Acetyl-L-serine -> H+ + Acetate + L-Cysteine  (cytoplasm)
   Genes: cysteine_synthase_A
   KEGG R00897; MetaNetX MNXR97007

6. L-sulfolactate dehydrogenase (NAD+) (SLDx), EC 1.1.1.272
   NAD+ + L-sulfolactate -> NADH + H+ + 3-Sulfopyruvate  (cytoplasm)
   Genes: D__isomer_specific_2__hydroxyacid_dehydrogenase_NAD__binding_protein
   KEGG R05693; MetaNetX MNXR104442